# Cardiolipin Biosynthesis CL(a-13:0/a-21:0/18:2(9Z,11Z)/i-13:0) (SMP0044618, PW045522)

Organism: Homo sapiens
Category: Metabolite Pathway / Disease

## Steps
1. NADH + Dihydroxyacetone phosphate + Hydrogen Ion => NAD + Glycerol 3-phosphate; catalyst: Glycerol-3-phosphate dehydrogenase [NAD(+)], cytoplasmic (GPD1)
2. Anteisotridecanoyl-CoA + Glycerol 3-phosphate => Coenzyme A + LPA(a-13:0/0:0); catalyst: Glycerol-3-phosphate acyltransferase 1, mitochondrial (GPAM)
3. Anteisoheneicosanoyl-CoA + LPA(a-13:0/0:0) => Coenzyme A + PA(a-13:0/a-21:0); catalyst: 1-acyl-sn-glycerol-3-phosphate acyltransferase epsilon (AGPAT5)
4. Cytidine triphosphate + PA(a-13:0/a-21:0) => CDP-DG(a-13:0/a-21:0) + Pyrophosphate; catalyst: Phosphatidate cytidylyltransferase 2 (CDS2); EC 2.7.7.41
5. CDP-DG(a-13:0/a-21:0) + Glycerol 3-phosphate => Cytidine monophosphate + PGP(a-13:0/a-21:0); catalyst: CDP-diacylglycerol--glycerol-3-phosphate 3-phosphatidyltransferase, mitochondrial (PGS1); EC 2.7.8.5
6. PGP(a-13:0/a-21:0) + Water => PG(a-13:0/a-21:0) + Phosphate; catalyst: Phosphatidylglycerophosphatase and protein-tyrosine phosphatase 1 (PTPMT1)
7. PG(a-13:0/a-21:0) + CDP-DG(18:2(9Z,11Z)/i-13:0) => Cytidine monophosphate + CL(a-13:0/a-21:0/18:2(9Z,11Z)/i-13:0); catalyst: Cardiolipin synthase (CRLS1)

## Linked pathways
Glycolysis via Dihydroxyacetone phosphate

## Proteins
Phosphatidate cytidylyltransferase 2 (CDS2, O95674); Cardiolipin synthase (CRLS1, Q9UJA2); CDP-diacylglycerol--glycerol-3-phosphate 3-phosphatidyltransferase, mitochondrial (PGS1, Q32NB8); Glycerol-3-phosphate acyltransferase 1, mitochondrial (GPAM, Q9HCL2); Glycerol-3-phosphate dehydrogenase [NAD(+)], cytoplasmic (GPD1, P21695); Phosphatidylglycerophosphatase and protein-tyrosine phosphatase 1 (PTPMT1, Q8WUK0); 1-acyl-sn-glycerol-3-phosphate acyltransferase epsilon (AGPAT5, Q9NUQ2)

## Metabolites
Anteisoheneicosanoyl-CoA; Anteisotridecanoyl-CoA; CDP-DG(18:2(9Z,11Z)/i-13:0); CDP-DG(a-13:0/a-21:0); CL(a-13:0/a-21:0/18:2(9Z,11Z)/i-13:0); Coenzyme A; Cytidine monophosphate; Cytidine triphosphate; Dihydroxyacetone phosphate; Glycerol 3-phosphate; Hydrogen Ion; LPA(a-13:0/0:0); NAD; NADH; PA(a-13:0/a-21:0); PG(a-13:0/a-21:0); PGP(a-13:0/a-21:0); Phosphate; Pyrophosphate; Water

## Summary
Cardiolipin (CL) is an important component of the inner mitochondrial membrane where it constitutes about 20% of the total lipid composition. It is essential for the optimal function of numerous enzymes that are involved in mitochondrial energy metabolism. (Wikipedia) Cardiolipin biosynthesis occurs mainly in the mitochondria, but there also exists an alternative synthesis route for CDP-diacylglycerol that takes place in the endoplasmic reticulum. This second route may supplement this pathway. All membrane-localized enzymes are coloured dark green in the image. First, dihydroxyacetone phosphate (or glycerone phosphate) from glycolysis is used by the cytosolic enzyme glycerol-3-phosphate dehydrogenase [NAD(+)] to synthesize sn-glycerol 3-phosphate. Second, the mitochondrial outer membrane enzyme glycerol-3-phosphate acyltransferase esterifies an acyl-group to the sn-1 position of sn-glycerol 3-phosphate to form 1-acyl-sn-glycerol 3-phosphate (lysophosphatidic acid or LPA). Third, the enzyme 1-acyl-sn-glycerol-3-phosphate acyltransferase converts LPA into phosphatidic acid (PA or 1,2-diacyl-sn-glycerol 3-phosphate) by esterifying an acyl-group to the sn-2 position of the glycerol backbone. PA is then transferred to the inner mitochondrial membrane to continue cardiolipin synthesis. Fourth, magnesium-dependent phosphatidate cytidylyltransferase catalyzes the conversion of PA into CDP-diacylglycerol. Fifth, CDP-diacylglycerol--glycerol-3-phosphate 3-phosphatidyltransferase synthesizes phosphatidylglycerophosphate (PGP). Sixth, phosphatidylglycerophosphatase and protein-tyrosine phosphatase dephosphorylates PGP to form phosphatidylglycerol (PG). Last, cardiolipin synthase catalyzes the synthesis of cardiolipin by transferring a phosphatidyl group from a second CDP-diacylglycerol to PG. It requires a divalent metal cation cofactor. Newly synthesized cardiolipins undergo remodeling, a process carried out by the enzyme tafazzin. A mutated tafazzin gene disrupts this post-synthetic remodeling and causes Barth syndrome (BTHS), an X-linked human disease (PMID: 16973164). BTHS patients seem to lack acyl specificity and consequently, many potential cardiolipin species can exist (PMID: 16226238).

## References
PMID 16678169, PMID 21173190, PMID 22409430, PMID 18238778, PMID 16460752, PMID 24549054, PMID 7772607, PMID 14702039, PMID 17974005